Path2Models BMID000000140709: Taurine and hypotaurine metabolism
Organism: Ochrobactrum anthropi (strain ATCC 49188 / DSM 6882 / NCTC 12168)
6 reactions and 18 genes.
The model assigns no subsystems; reactions are grouped by the KEGG pathway of their KEGG reaction, so a group may be only a fragment of its pathway. Arrows are two-way because the pipeline did not curate directions.

1. L-Alanine:NAD+ oxidoreductase (deaminating), EC 1.4.1.1
   H2O + L-alanine zwitterion + NAD(+) <-> H(+) + NADH(2-) + NH4(+) + pyruvate  (intracellular)
   Genes: Oant_4159 or MetaCyc_GJIT_4225_MONOMER

2. L-glutamate:NAD+ oxidoreductase (deaminating), EC 1.4.1.2, 1.4.1.3, 1.4.1.4
   H2O + NAD(+) + L-glutamate <-> H(+) + NADH(2-) + NH4(+) + 2-oxoglutarate  (intracellular)
   Genes: Oant_1084 or Oant_4595 or Oant_0300 or Oant_0366 or Oant_1672 or Oant_4025 or Oant_4276 or Oant_4277 or MetaCyc_GJIT_1100_MONOMER

3. acetyl-CoA:phosphate acetyltransferase, EC 2.3.1.8
   CoA + acetyl phosphate(2-) <-> acetyl-CoA(4-) + phosphate  (intracellular)
   Genes: Oant_3501 or MetaCyc_GJIT_3561_MONOMER

4. acetyl-phosphate:sulfite S-acetyltransferase (acyl-phosphate hydrolysing, 2-oxoethyl-forming), EC 2.3.3.15
   acetyl phosphate(2-) + HSO(3)(-) <-> sulfoacetaldehyde + phosphate  (intracellular)
   Genes: Oant_3502 or MetaCyc_GJIT_3562_MONOMER

5. (5-L-glutamyl)-peptide:taurine 5-glutamyltransferase, EC 2.3.2.2
   taurine + (5-L-Glutamyl)-peptide <-> a peptide + 5-Glutamyl-taurine  (intracellular)
   Genes: Oant_4407

6. ATP:acetate phosphotransferase, EC 2.7.2.1, 2.7.2.15
   acetyl phosphate(2-) + ADP <-> acetate + ATP  (intracellular)
   Genes: Oant_4653 or MetaCyc_GJIT_4824_MONOMER